One subsystem of Bacteroides fragilis 638R (maitevs/proyecto_redes), a genome-scale metabolic model of Bacteroides fragilis 638R: 8 reactions and 5 genes.
The model file names no subsystems; reactions are grouped by the subsystem or pathway that their identifiers have in BiGG, VMH, KEGG or MetaCyc, so a group may be only a fragment of its pathway.

reaction | equation | compartment | EC | gene rule | PMID
Adenosylcobinamide-phosphate synthase | Adenosyl-cobyric acid + 1-Aminopropan-2-ol + ATP-energy → Adenosyl cobinamide + ADP + H+ + phosphate | cytosol | 6.3.1.10 | 862962_26_peg_2545 | -
Adenosylcobinamide-phosphate synthase | Adenosyl-cobyric acid + D-1-Aminopropan-2-ol O-phosphate + ATP-energy → Adenosyl cobinamide phosphate + ADP + H+ + phosphate | cytosol | 6.3.1.10 | 862962_26_peg_2545 | -
Precorrin-4 C11-methyltransferase | S-Adenosyl-L-methionine + Cobalt-precorrin 4 → S-Adenosyl-L-homocysteine + Cobalt-precorrin 5 + H+ | cytosol | 2.1.1.133 | 862962_26_peg_2576 | -
Precorrin-5 C1-methyltransferase | S-Adenosyl-L-methionine + Cobalt-precorrin 5 + H2O → Acetaldehyde + S-Adenosyl-L-homocysteine + Cobalt-precorrin 6 + H+ | cytosol | 2.1.1.- | 862962_26_peg_2576 | -
Precorrin-6Y C5,15-methyltransferase (decarboxylating) | 2 S-Adenosyl-L-methionine + Cobalt-dihydro-precorrin 6 → 2 S-Adenosyl-L-homocysteine + CO2 + Cobalt-precorrin 8 + H+ | cytosol | 2.1.1.132 | 862962_26_peg_2575 | -
Precorrin-8X methylmutase | Cobalt-precorrin 8 ⇌ Cobyrinate | cytosol | 5.4.99.60 | 862962_26_peg_2574 | -
Cob(II)yrinate a,c-diamide synthase (glutamine-hydrolysing) | 2 ATP-energy + Cobyrinate + 2 L-glutamine + H2O → 2 ADP + Cob(II)yrinate a,c diamide + 2 L-glutamate + H+ + Diphosphate | cytosol | - | 862962_26_peg_2558 | -
1,4-dihydroxy-2-naphthoyl-CoA synthase | H+ + O-Succinylbenzoyl-CoA → 1,4-Dihydroxy-2-naphthoyl-CoA + H2O | cytosol | - | - | -

Subsystem: Vitamins and Cofactor Biosynthesis